AGORA2 Salmonella enterica subsp enterica serovar Agona str 03 O 05: Primary amine metabolism
Organism: Salmonella enterica subsp enterica serovar Agona str 03 O 05
3 reactions and 3 genes.

reaction | equation | compartment | EC | gene rule | PMID
OPMNHL: Octopamine hydro-lyase (deaminating) | p-Hydroxyphenylethanolamine <-> (4-hydroxyphenyl)acetaldehyde + Ammonium | cytosol | - | WP_001530644.1 or SA03_RS28595 | -
FTMAORi: NADH:trimethylamine-N-oxide oxidoreductase, irreversible | Flavin adenine dinucleotide oxidized + Water + trimethylamine -> Flavin adenine dinucleotide reduced + proton + Trimethylamine N-oxide | cytosol | - | SA03_RS25405 | -
NTMAORi: NADH:trimethylamine-N-oxide oxidorductase, irreversible | 2 proton + Nicotinamide adenine dinucleotide - reduced + Trimethylamine N-oxide -> Water + Nicotinamide adenine dinucleotide + trimethylamine | cytosol | - | SA03_RS25405 | -

Genes: SA03_RS25405, WP_001530644.1, SA03_RS28595